AAA041L13_SEED_model (celawson87/reverseEcology), a genome-scale metabolic model of an organism or community that the file does not name: subsystems with one or two reactions
The model file names no subsystems; reactions are grouped by the subsystem or pathway that their identifiers have in BiGG, VMH, KEGG or MetaCyc, so a group may be only a fragment of its pathway.

1. Butanoyl-CoA:(acceptor) 2,3-oxidoreductase, EC 1.3.99.2
   H+ + Crotonyl-CoA + NADH => NAD + Butyryl-CoA  (cytosol_0)
   Genes: kb|g.261700.CDS.1263 or kb|g.261700.CDS.490
2. 6-Amino-2-oxohexanoate cyclation
   2-Oxo-6-aminocaproate => delta1-Piperideine-2-carboxylate + H+ + H2O  (cytosol_0)
   Genes: unknown gene
Subsystem: Lysine degradation

1. myo-Inositol:NAD+ 2-oxidoreductase, EC 1.1.1.18
   L-Inositol + NAD <=> H+ + 2-Inosose + NADH  (cytosol_0)
   Genes: kb|g.261700.CDS.911
2. dTDPglucose 4,6-hydro-lyase, EC 4.2.1.46
   dTDPglucose => dTDP-4-oxo-6-deoxy-D-glucose + H2O  (cytosol_0)
   Genes: kb|g.261700.CDS.1069
Subsystem: Streptomycin biosynthesis

1. D-Fructose-1,6-bisphosphate D-glyceraldehyde-3-phosphate-lyase, EC 4.1.2.13
   D-fructose-1,6-bisphosphate <=> Glyceraldehyde3-phosphate + Glycerone-phosphate  (cytosol_0)
   Genes: kb|g.261700.CDS.1092
Subsystem: Methane metabolism

1. GTP 7,8-8,9-dihydrolase, EC 3.5.4.16
   H2O + GTP => H+ + 7,8-Dihydroneopterin 3'-triphosphate + Formate  (cytosol_0)
   Genes: kb|g.261700.CDS.832 or kb|g.261700.CDS.1298
Subsystem: superpathway of chorismate metabolism

1. L-Tyrosine carboxy-lyase, EC 4.1.1.28
   H+ + L-Tyrosine => Tyramine + CO2  (cytosol_0)
   Genes: kb|g.261700.CDS.1203
2. Tyramine:oxygen oxidoreductase(deaminating)(flavin-containing), EC 1.4.3.21
   Tyramine + H2O + O2 => NH3 + 4-Hydroxyphenylacetaldehyde + H2O2  (cytosol_0)
   Genes: kb|g.261700.CDS.556
Subsystem: Tyrosine metabolism

1. ATP:riboflavin 5'-phosphotransferase, EC 2.7.1.26
   ATP + Riboflavin <=> FMN + ADP  (cytosol_0)
   Genes: kb|g.261700.CDS.323 and kb|g.261700.CDS.323
2. ATP:FMN adenylyltransferase, EC 2.7.7.2
   ATP + FMN => FAD + PPi  (cytosol_0)
   Genes: kb|g.261700.CDS.323 and kb|g.261700.CDS.323
Subsystem: Riboflavin metabolism

1. Pantoate beta alanine ligase AMP forming, EC 6.3.2.1
   beta-Alanine + ATP + Pantoate => AMP + PAN + PPi  (cytosol_0)
   Genes: kb|g.261700.CDS.828
2. 3-Oxopropanoate:NAD+ oxidoreductase (decarboxylating,, EC 1.2.1.18
   NAD + CoA + 3-Oxopropanoate <=> CO2 + NADH + Acetyl-CoA  (cytosol_0)
   Genes: kb|g.261700.CDS.1113
Subsystem: beta-Alanine metabolism

1. GGTT, EC 2.5.1.81
   Isopentenyldiphosphate + Geranylgeranyl diphosphate => pendp + PPi  (cytosol_0)
   Genes: kb|g.261700.CDS.580 or kb|g.261700.CDS.1169
Subsystem: ophiobolin F biosynthesis

1. Formate:NAD+ oxidoreductase, EC 1.2.1.2
   NAD + Formate => CO2 + NADH  (cytosol_0)
   Genes: kb|g.261700.CDS.557
2. hydrogen-peroxide:hydrogen-peroxide oxidoreductase, EC 1.11.1.6
   2 H2O2 => 2 H2O + O2  (cytosol_0)
   Genes: kb|g.261700.CDS.251
Subsystem: Glyoxylate and dicarboxylate metabolism

1. membrane alanyl aminopeptidase, EC 3.4.13.3
   H2O + Cys-Gly <=> L-Cysteine + Glycine  (cytosol_0)
   Genes: kb|g.261700.CDS.933 or kb|g.261700.CDS.47 or (kb|g.261700.CDS.1133 or kb|g.261700.CDS.166 or kb|g.261700.CDS.916)
Subsystem: Glutathione metabolism

1. D-Fructose 6-phosphate:D-glyceraldehyde-3-phosphate glycolaldehyde, EC 2.2.1.1
   Glyceraldehyde3-phosphate + D-fructose-6-phosphate <=> D-Erythrose4-phosphate + D-Xylulose5-phosphate  (cytosol_0)
   Genes: kb|g.261700.CDS.155 or kb|g.261700.CDS.535 or kb|g.261700.CDS.534
2. Sedoheptulose 1,7-bisphosphate D-glyceraldehyde-3-phosphate-lyase, EC 4.1.2.13
   Sedoheptulose 1,7-bisphosphate <=> D-Erythrose4-phosphate + Glycerone-phosphate  (cytosol_0)
   Genes: kb|g.261700.CDS.1092
Subsystem: Carbon fixation in photosynthetic organisms

1. R Butane 2 3 diol NAD oxidoreductase, EC 1.1.1.4
   NAD + BDOH <=> H+ + NADH + ACTN  (cytosol_0)
   Genes: kb|g.261700.CDS.930
Subsystem: Butanoate metabolism

1. D-Fructose 1-phosphate D-glyceraldehyde-3-phosphate-lyase, EC 4.1.2.13
   D-fructose-1-phosphate <=> D-Glyceraldehyde + Glycerone-phosphate  (cytosol_0)
   Genes: kb|g.261700.CDS.1092
2. D-Mannose 6-phosphate 1,6-phosphomutase, EC 5.4.2.8
   D-mannose-6-phosphate <=> D-Mannose1-phosphate  (cytosol_0)
   Genes: kb|g.261700.CDS.187
Subsystem: Fructose and mannose metabolism

1. NADH dehydrogenase (ubiquinone-8 ), EC 1.6.5.3
   H+ + Ubiquinone-8 + NADH => Ubiquinol-8 + NAD  (cytosol_0)
   Genes: kb|g.261700.CDS.1398
2. succinate dehydrogenase (irreversible), EC 1.3.99.1
   Succinate + Ubiquinone-8 <=> Ubiquinol-8 + Fumarate  (cytosol_0)
   Genes: (kb|g.261700.CDS.875 and kb|g.261700.CDS.876) or kb|g.261700.CDS.876
Subsystem: aerobic respiration I (cytochrome c)

1. UDPglucose:NAD+ oxidoreductase, EC 1.1.1.22
   H2O + UDP-glucose + 2 NAD <=> 3 H+ + 2 NADH + UDPglucuronate  (cytosol_0)
   Genes: kb|g.261700.CDS.177
Subsystem: Pentose and glucuronate interconversions

1. Carbonic acid hydro-lyase, EC 4.2.1.1
   H+ + H2CO3 <=> H2O + CO2  (cytosol_0)
   Genes: kb|g.261700.CDS.1400
2. carbamate hydro-lyase, EC 4.2.1.104
   2 H+ + Carbamate <=> NH3 + CO2  (cytosol_0)
   Genes: unknown gene
Subsystem: Nitrogen metabolism

1. dihydoorotic acid dehydrogenase (quinone8), EC 1.3.3.1
   Ubiquinone-8 + S-Dihydroorotate => Ubiquinol-8 + Orotate  (cytosol_0)
   Genes: kb|g.261700.CDS.447 and kb|g.261700.CDS.446
Subsystem: superpathway of histidine, purine, and pyrimidine biosynthesis

1. S-Adenosyl-L-methionine:8-amino-7-oxononanoate aminotransferase, EC 2.6.1.62
   S-Adenosyl-L-methionine + 8-Amino-7-oxononanoate <=> S-Adenosyl-4-methylthio-2-oxobutanoate + 7-8-Diaminononanoate  (cytosol_0)
   Genes: kb|g.261700.CDS.943
Subsystem: Biotin metabolism

1. ATP:thiamin-phosphate phosphotransferase, EC 2.7.4.16
   Thiamine phosphate + ATP <=> ADP + TPP  (cytosol_0)
   Genes: kb|g.261700.CDS.291
Subsystem: Thiamine metabolism

1. Farnesyl diphosphate:Isopentenyl diphosphate farnesyl transferase, EC 2.5.1.-
   Isopentenyldiphosphate + Farnesyldiphosphate => PPi + trans,trans,cis-Geranylgeranyl diphosphate  (cytosol_0)
   Genes: kb|g.261700.CDS.231 or kb|g.261700.CDS.953
Subsystem: rubber biosynthesis

1. Succinate:(acceptor) oxidoreductase, EC 1.3.99.1
   FADH2 + Fumarate => Succinate + FAD  (cytosol_0)
   Genes: kb|g.261700.CDS.875 and unknown gene and kb|g.261700.CDS.876
Subsystem: Carbon fixation pathways in prokaryotes

1. Pyrophosphate phosphohydrolase, EC 3.6.1.1
   H2O + PPi => 2 H+ + 2 Phosphate  (cytosol_0)
   Genes: kb|g.261700.CDS.58
Subsystem: (aminomethyl)phosphonate degradation

1. D-AlanineD-Alanine ligase (ADP-forming), EC 6.3.2.4
   ATP + 2 D-Alanine => H+ + Phosphate + Ala-Ala + ADP  (cytosol_0)
   Genes: kb|g.261700.CDS.294
Subsystem: D-Alanine metabolism

1. L-2-amino-3-oxobutanoate decarboxylation (spontaneous)
   L-2-Amino-acetoacetate + H+ => Aminoacetone + CO2  (cytosol_0)
   Genes: unknown gene
Subsystem: aminopropanol phosphate biosynthesis II

1. 2-Aminoadipate 6-semialdehyde, EC 1.4.1.18
   2-Aminoadipate 6-semialdehyde => delta1-Piperideine-6-L-carboxylate + H+ + H2O  (cytosol_0)
   Genes: unknown gene
Subsystem: Tropane, piperidine and pyridine alkaloid biosynthesis